AGORA2 Escherichia coli KTE77: CoA synthesis
Organism: Escherichia coli KTE77
13 reactions and 11 genes.

- ATP + pantetheine <-> ADP + proton + Pantetheine 4-phosphate in the cytosol. ATP:Pantothenate 4-Phosphotransferase (EC 2.7.1.33), encoded by 1182684.3.4567_7.peg.
- ATP + proton + Pantetheine 4-phosphate -> Dephospho-CoA + Diphosphate in the cytosol. Phosphopantetheine Adenylyltransferase (Ec 2.7.7.3), encoded by 1182684.3.4237_15.peg.
- ATP + Dephospho-CoA -> ADP + Coenzyme A + proton in the cytosol. Dephospho Coenzyme A Kinase (EC 2.7.1.24), encoded by 1182684.3.510_12.peg.
- 2-Dehydropantoate <-> 3-methyl-2-oxobutanoate + formaldehyde in the cytosol. 2 dehydropantoate formaldehyde lyase 3 methyl 2 oxobutanoate forming, encoded by A1UQ_RS00005.
- 3-methyl-2-oxobutanoate + Water + 5,10-Methylenetetrahydrofolate -> 2-Dehydropantoate + 5,6,7,8-Tetrahydrofolate in the cytosol. 3-methyl-2-oxobutanoate hydroxymethyltransferase (EC 2.1.2.11), encoded by 1182684.3.542.peg.
- 2-Dehydropantoate + proton + Nicotinamide adenine dinucleotide phosphate - reduced -> Nicotinamide adenine dinucleotide phosphate + (R)-Pantoate in the cytosol. 2-dehydropantoate 2-reductase (EC 1.1.1.169), encoded by 1182684.3.865.peg.
- beta-alanine + ATP + (R)-Pantoate -> AMP + proton + (R)-Pantothenate + Diphosphate in the cytosol. pantothenate synthase (EC 6.3.2.1), encoded by 1182684.3.541.peg.
- ATP + (R)-Pantothenate -> D-4-Phosphopantothenate + ADP + proton in the cytosol. Pantothenate Kinase (EC 2.7.1.33), encoded by 1182684.3.4567_7.peg.
- D-4-Phosphopantothenate + ATP + L-cysteine -> N-((R)-4-Phosphopantothenoyl)-L-cysteine + AMP + proton + Diphosphate in the cytosol. Phosphopantothenate-Cysteine Ligase (EC 6.3.2.-, 6.3.2.5), encoded by A1UQ_RS01770.
- N-((R)-4-Phosphopantothenoyl)-L-cysteine + proton -> Carbon dioxide + Pantetheine 4-phosphate in the cytosol. Phosphopantothenoylcysteine Decarboxylase (EC 4.1.1.36), encoded by 1182684.3.4242.peg.
- D-4-Phosphopantothenate + CTP + L-cysteine -> N-((R)-4-Phosphopantothenoyl)-L-cysteine + CMP + proton + Diphosphate in the cytosol. (R)-4-Phosphopantothenate:L-Cysteine Ligase Ec:6.3.2.5, encoded by 1182684.3.4242.peg.
- apoprotein + Coenzyme A -> acyl carrier protein + proton + adenosine 3,5-bismonophosphate(4-) in the cytosol. acyl-carrier protein synthase (EC 2.7.8.7), encoded by A1UQ_RS07085.
- acyl carrier protein + Water -> apoprotein + proton + Pantetheine 4-phosphate in the cytosol. [acyl-carrier-protein] phosphodiesterase (EC 3.1.4.14), encoded by A1UQ_RS17920.

Genes: A1UQ_RS00005, A1UQ_RS07085, A1UQ_RS17920, 1182684.3.510_12.peg, 1182684.3.865.peg, 1182684.3.542.peg, 1182684.3.541.peg, 1182684.3.4567_7.peg, 1182684.3.4242.peg, A1UQ_RS01770, 1182684.3.4237_15.peg